Path2Models BMID000000141892: Tropane, piperidine and pyridine alkaloid biosynthesis
Organism: Buchnera aphidicola subsp. Acyrthosiphon pisum (strain Tuc7)
2 reactions and 1 gene.
The model assigns no subsystems; reactions are grouped by the KEGG pathway of their KEGG reaction, so a group may be only a fragment of its pathway. Arrows are two-way because the pipeline did not curate directions.

1. L-Phenylalanine:2-oxoglutarate aminotransferase (MNXR32168_i), EC 2.6.1.1, 2.6.1.24, 2.6.1.42, 2.6.1.5, 2.6.1.57, 2.6.1.58, 2.6.1.60, 2.6.1.7, 2.6.1.9
   2-oxoglutarate + L-phenylalanine <=> keto-phenylpyruvate + L-glutamate  (intracellular)
   Genes: BUAPTUC7_100

2. L-phenylalanine:pyruvate aminotransferase (MNXR8072_i), EC 2.6.1.58
   pyruvate + L-phenylalanine <=> keto-phenylpyruvate + L-alanine zwitterion  (intracellular)
   Genes: BUAPTUC7_100